Path2Models BMID000000142496: Ethylbenzene degradation
Organism: Tistrella mobilis (strain KA081020-065)
1 reaction and 3 genes.
The model assigns no subsystems; reactions are grouped by the KEGG pathway of their KEGG reaction, so a group may be only a fragment of its pathway. Arrows are two-way because the pipeline did not curate directions.

reaction | equation | compartment | EC | gene rule | PMID
R05440 | H(+) + NADH(2-) + ethylbenzene + dioxygen ⇌ cis-1,2-dihydro-3-ethylcatechol + NAD(+) | intracellular | 1.14.12.- | TMO_a0552 or TMO_a0555 or TMO_b0116 | -